iMF721 4 April 2014 (combogenomics/SyntheticMicrobialLoop): Glycine, serine and threonine metabolism
Organism: an organism or community that the file does not name
28 reactions and 32 genes.
The model file names no subsystems; reactions are grouped by the subsystem or pathway that their identifiers have in BiGG, VMH, KEGG or MetaCyc, so a group may be only a fragment of its pathway.

reaction | equation | compartment | EC | gene rule | PMID
L-Homoserine:NADP+ oxidoreductase | NADP + L-Homoserine <=> NADPH + H+ + L-Aspartate4-semialdehyde | cytosol | 1.1.1.3 | (PSHAa2722) or (PSHAa2379) | -
L-Homoserine:NAD+ oxidoreductase | NAD + L-Homoserine <=> NADH + H+ + L-Aspartate4-semialdehyde | cytosol | 1.1.1.3 | (PSHAa2722) or (PSHAa2379) | -
L-Aspartate-4-semialdehyde:NADP+ oxidoreductase (phosphorylating) | NADP + Phosphate + L-Aspartate4-semialdehyde <=> NADPH + 4-Phospho-L-aspartate | cytosol | 1.2.1.11 | (PSHAa2078) or (PSHAb0528) | -
D-Glycerate:NADP+ 2-oxidoreductase | NAD + Glycerate <=> NADH + H+ + Hydroxypyruvate | cytosol | 1.1.1.26 | PSHAa2619 | -
D-Glycerate:NADP+ 2-oxidoreductase | NADP + Glycerate <=> NADPH + H+ + Hydroxypyruvate | cytosol | 1.1.1.79 | PSHAa2619 | -
3-Phosphoserine:2-oxoglutarate aminotransferase | 2-Oxoglutarate + phosphoserine <=> L-Glutamate + 3-Phosphonooxypyruvate | cytosol | 2.6.1.52 | PSHAa1422 | -
3-Phospho-D-glycerate:NAD+ 2-oxidoreductase | NAD + 3-Phosphoglycerate <=> NADH + H+ + 3-Phosphonooxypyruvate | cytosol | 1.1.1.95 | (PSHAa0666) or (PSHAa2153) | -
ATP:L-homoserine O-phosphotransferase | ATP + L-Homoserine => ADP + O-Phospho-L-homoserine | cytosol | 2.7.1.39 | PSHAa2378 | -
O-Phospho-L-homoserine phospho-lyase (adding water) | H2O + O-Phospho-L-homoserine => Phosphate + H+ + L-Threonine | cytosol | 4.2.99.2 | PSHAa2377 | -
L-Threonine acetaldehyde-lyase | L-Threonine <=> Glycine + Acetaldehyde | cytosol | 4.1.2.5 | PSHAb0295 | -
5,10-Methylenetetrahydrofolate:glycine hydroxymethyltransferase | H2O + Glycine + 5-10-Methylenetetrahydrofolate <=> L-Serine + Tetrahydrofolate | cytosol | 2.1.2.1 | PSHAa2376 | -
L-serine ammonia-lyase | L-Serine <=> NH3 + Pyruvate | cytosol | 4.3.1.15 | PSHAa1163 | -
L-Serine hydro-lyase (adding indoleglycerol-phosphate) | L-Serine + Indoleglycerol phosphate <=> H2O + L-Tryptophan + Glyceraldehyde3-phosphate | cytosol | 4.2.1.20 | PSHAa1289 and PSHAa1288 | -
CDPdiacylglycerol:L-serine 3-O-phosphatidyltransferase | CDP-diacylglycerol + L-Serine <=> CMP + ps_BS + H+ | cytosol | 2.7.8.8 | PSHAa1719 | -
S-aminomethyldihydrolipoylprotein:(6S)-tetrahydrofolate | Tetrahydrofolate + S-Aminomethyldihydrolipoylprotein <=> NH3 + 5-10-Methylenetetrahydrofolate + Dihydrolipolprotein | cytosol | 2.1.2.10 | PSHAa2474 and PSHAa2475 | -
dihydrolipoylprotein:NAD+ oxidoreductase | NAD + Dihydrolipolprotein <=> NADH + H+ + Lipoylprotein | cytosol | 1.8.1.4 | (PSHAa0758) or (PSHAa2473 and PSHAa2474) | -
glycine:lipoylprotein oxidoreductase (decarboxylating and | Glycine + H+ + Lipoylprotein => CO2 + S-Aminomethyldihydrolipoylprotein | cytosol | 1.4.4.2 | PSHAa2473 | -
Succinyl-CoA:glycine C-succinyl-transferase(decarboxylating) | Acetyl-CoA + Glycine <=> CoA + L-2-Amino-acetoacetate | cytosol | 2.3.1.37 | PSHAa2316 | -
L-Threonine:NAD+ oxidoreductase | NAD + L-Threonine <=> NADH + H+ + L-2-Amino-acetoacetate | cytosol | 1.1.1.103 | PSHAa2315 | -
Aminoacetic acid:oxygen oxidoreductase (deaminating) | H2O + O2 + Glycine => NH3 + H2O2 + Glyoxalate | cytosol | 1.4.3.3 | PSHAa0481 | -
L-threonine ammonia-lyase | L-Threonine => NH3 + 2-Oxobutyrate | cytosol | 4.3.1.19 | PSHAa2768 | -
ATP:L-aspartate 4-phosphotransferase | ATP + L-Aspartate + H+ => ADP + 4-Phospho-L-aspartate | cytosol | 2.7.2.4 | (PSHAa2722) or (PSHAa1250) or (PSHAa0533) or (PSHAa2379) | -
L-O-Phosphoserine phosphohydrolase | H2O + phosphoserine => Phosphate + L-Serine + H+ | cytosol | 3.1.3.3 | PSHAa0661 | -
choline dehydrogenase | NAD + Choline <=> NADH + H+ + Betaine aldehyde | cytosol | 1.1.1.1 | (PSHAb0261) or (PSHAb0418) | -
p-Cumic alcohol:NADP+ oxidoreductase | H2O + NADP + Betaine aldehyde <=> NADPH + 2 H+ + BET | cytosol | 1.2.1.8 | PSHAb0419 | -
p-cumic alcohol:NAD+ oxidoreductase | H2O + NAD + Betaine aldehyde <=> NADH + 2 H+ + BET | cytosol | 1.2.1.8 | PSHAb0419 | -
ATP:(R)-glycerate 3-phosphotransferase | ATP + Glycerate <=> ADP + 3-Phosphoglycerate | cytosol | 2.7.1.31 | GapFill | -
Aminoacetone:oxygen oxidoreductase(deaminating)(flavin-containing) | H2O + O2 + Aminoacetone => NH3 + H2O2 + 2-Oxopropanal | cytosol | 1.4.3.21, 1.4.3.4 | PSHAb0174 | -